D-Glutamine and D-glutamate metabolism in Prevotella melaninogenica ATCC 25845
Subsystem of KBase model GCF_000144405.1, a genome-scale metabolic model of Prevotella melaninogenica ATCC 25845. It holds 3 reactions and 3 genes.
The model file names no subsystems; reactions are grouped by the subsystem or pathway that their identifiers have in BiGG, VMH, KEGG or MetaCyc, so a group may be only a fragment of its pathway.

1. UDP-N-acetylmuramate:L-alanine ligase (ADP-forming), EC 6.3.2.8
   ATP + L-Alanine + UDP-MurNAc => ADP + Phosphate + H+ + UDP-N-acetylmuramoyl-L-alanine  (cytosol)
   Genes: murC [HMPREF0659_RS01060]

2. UDP-N-acetylmuramoyl-L-alanine:D-glutamate ligase(ADP-forming), EC 6.3.2.9
   ATP + D-Glutamate + UDP-N-acetylmuramoyl-L-alanine => ADP + Phosphate + H+ + UDP-N-acetylmuramoyl-L-alanyl-D-glutamate  (cytosol)
   Genes: murD [HMPREF0659_RS01075]

3. glutamate racemase, EC 5.1.1.3
   L-Glutamate <=> D-Glutamate  (cytosol)
   Genes: murI [HMPREF0659_RS06855]